Transport, Outer Membrane Porin in an organism or community that the file does not name
Subsystem of Product (YiannisVasilas/Project), a genome-scale metabolic model of an organism or community that the file does not name. It holds 4 reactions.
The model file names no subsystems; reactions are grouped by the subsystem or pathway that their identifiers have in BiGG, VMH, KEGG or MetaCyc, so a group may be only a fragment of its pathway.

reaction | equation | compartment | EC | gene rule | PMID
oligopeptide (tetrapeptide) transport via diffusion | L-alanine-D-glutamate-meso-2,6-diaminoheptanedioate-D-alanine [extracellular] <=> L-alanine-D-glutamate-meso-2,6-diaminoheptanedioate-D-alanine [periplasm] | several | - | - | -
Fe3+ transport via diffusion | Fe3 [extracellular] <=> Fe3 [periplasm] | several | - | - | -
Dimethyl sulfoxide transport via diffusion | Dimethylsulfoxide [extracellular] <=> Dimethylsulfoxide [periplasm] | several | - | - | -
Dimethyl sulfide transport via diffusion | Dimethylsulfide [extracellular] <=> Dimethylsulfide [periplasm] | several | - | - | -